A KEGG organism pathway
Organism: Hydrogenophaga sp. SL48 (Prokaryotes > Bacteria > Betaproteobacteria > Hydrogenophaga)
Genes are placed on KEGG's reference pathway by orthology. The organism may not use every step.
Only part of this genome's gene assignments is listed here.

## Genes
  rho (IM738_06990): transcription termination factor Rho [K03628]
  groL (IM738_01280): chaperonin GroEL [K04077; EC 5.6.1.7]
  ppk2 (IM738_06890): polyphosphate kinase [K22468; EC 2.7.4.34]

Name of this pathway: RNA degradation - Hydrogenophaga sp. SL48
KEGG pathway hyx03018
Class: Genetic Information Processing > Folding, sorting and degradation
